Bacteroides thetaiotaomicron VPI-5482 (ModelSEED/ProjectNotebooks): Citric Acid Cycle
Organism: Bacteroides thetaiotaomicron
12 reactions and 17 genes.
The model file names no subsystems; reactions are grouped by the subsystem or pathway that their identifiers have in BiGG, VMH, KEGG or MetaCyc, so a group may be only a fragment of its pathway.

1. aconitase (half-reaction A, Citrate hydro-lyase), EC 4.2.1.3
   Citrate <-> cis-Aconitate + H2O  (cytosol)
   Genes: BT_2072

2. aconitase (half-reaction B, Isocitrate hydro-lyase), EC 4.2.1.3
   Isocitrate <-> cis-Aconitate + H2O  (cytosol)
   Genes: BT_2072

3. citrate synthase, EC 2.3.3.1, 2.3.3.16, 2.3.3.3
   CoA + H+ + Citrate <-> Acetyl-CoA + H2O + Oxaloacetate  (cytosol)
   Genes: BT_2070

4. malate dehydrogenase, EC 1.1.1.299, 1.1.1.37
   NAD + L-Malate <-> NADH + Oxaloacetate + H+  (cytosol)
   Genes: BT_3911 and BT_2510

5. phosphoenolpyruvate carboxykinase
   ATP + Oxaloacetate <-> Phosphoenolpyruvate + ADP + CO2  (cytosol)
   Genes: BT_2790

6. fumarase, EC 4.2.1.2
   L-Malate <-> Fumarate + H2O  (cytosol)
   Genes: BT_2256

7. fumarate reductase
   Menaquinol 8 + Fumarate <-> Succinate + Menaquinone 8  (cytosol)
   Genes: BT_3054 and BT_3055

8. fumarate reductase, EC 1.3.99.1
   2-Demethylmenaquinol 8 + Fumarate <-> Succinate + 2-Demethylmenaquinone 8  (cytosol)
   Genes: BT_3054 and BT_3055

9. succinate dehydrogenase, EC 1.3.5.1
   FAD + Succinate <-> FADH2 + Fumarate  (cytosol)
   Genes: BT_3054 and BT_3055

10. succinyl-CoA synthetase (ADP-forming), EC 6.2.1.5
   CoA + Succinate + ATP <-> ADP + Succinyl-CoA + Phosphate  (cytosol)
   Genes: BT_0788 and BT_0787

11. 2-oxoglutarate synthase (reversible)
   2-Oxoglutarate + CoA + 2 ferredoxin (oxidized) 2[4Fe-4S] <-> 2 ferredoxin (reduced) 2[4Fe-4S] + Succinyl-CoA + H+ + CO2  (cytosol)
   Genes: (BT_0329 and BT_0333 and BT_0331 and BT_0330) or (BT_2836 and BT_2837)

12. isocitrate dehydrogenase (NADP), EC 1.1.1.42
   NADP + Isocitrate <-> 2-Oxoglutarate + NADPH + CO2  (cytosol)
   Genes: BT_2071